Organism: Rattus norvegicus
Category: Metabolic

## Description
A triglyceride (TG, triacylglycerol, TAG, or triacylglyceride) is an ester derived from glycerol and three fatty acids. Triglycerides are the main constituents of body fat in humans and other animals, as well as vegetable fat. They are also present in the blood to enable the bidirectional transference of adipose fat and blood glucose from the liver, and are a major component of human skin oils (Wikipedia). De novo biosynthesis of triglycerides is also known as the phosphatidic acid pathway, and it is mainly associated with the liver and adipose tissue. All membrane-localized enzymes are coloured dark green in the image. First, dihydroxyacetone phosphate (or glycerone phosphate) from glycolysis is used by the cytosolic enzyme glycerol-3-phosphate dehydrogenase [NAD(+)] to synthesize sn-glycerol 3-phosphate. Second, the mitochondrial outer membrane enzyme glycerol-3-phosphate acyltransferase esterifies an acyl-group to the sn-1 position of sn-glycerol 3-phosphate to form 1-acyl-sn-glycerol 3-phosphate (lysophosphatidic acid or LPA). The next three steps are localized to the endoplasmic reticulum membrane. The enzyme 1-acyl-sn-glycerol-3-phosphate acyltransferase converts LPA into phosphatidic acid (1,2-diacyl-sn-glycerol 3-phosphate) by esterifying an acyl-group to the sn-2 position of the glycerol backbone. Next, magnesium-dependent phosphatidate phosphatase catalyzes the conversion of phosphatidic acid into diacylglycerol. Last, the enzyme diacylglycerol O-acyltransferase synthesizes triacylglycerol from diacylglycerol and a fatty acyl-CoA.

## Steps
1. NADH + Dihydroxyacetone phosphate + Hydrogen Ion => NAD + Glycerol 3-phosphate; catalyst: Glycerol-3-phosphate dehydrogenase [NAD(+)], cytoplasmic (Gpd1l)
2. Glycerol 3-phosphate + Stearidonoyl-CoA => Coenzyme A + LPA(18:4(6Z,9Z,12Z,15Z)/0:0); catalyst: Glycerol-3-phosphate acyltransferase 2, mitochondrial (Gpat2)
3. Transport: LPA(18:4(6Z,9Z,12Z,15Z)/0:0) [Mitochondrial Outer Membrane] => LPA(18:4(6Z,9Z,12Z,15Z)/0:0) [Endoplasmic Reticulum Membrane]
4. Docosanoyl-CoA + LPA(18:4(6Z,9Z,12Z,15Z)/0:0) => Coenzyme A + PA(18:4(6Z,9Z,12Z,15Z)/22:0); catalyst: 1-acylglycerol-3-phosphate O-acyltransferase 1
5. Water + PA(18:4(6Z,9Z,12Z,15Z)/22:0) => DG(18:4(6Z,9Z,12Z,15Z)/22:0/0:0) + Phosphate; catalyst: Lipin 2
6. DG(18:4(6Z,9Z,12Z,15Z)/22:0/0:0) + Nervonoyl-CoA => Coenzyme A + TG(18:4(6Z,9Z,12Z,15Z)/22:0/24:1(15Z)); catalyst: Diacylglycerol O-acyltransferase (Dgat1)

## Linked pathways
Glycolysis via Dihydroxyacetone phosphate

## Proteins
Glycerol-3-phosphate dehydrogenase [NAD(+)] (Gpd1l, D3ZAP9); Glycerol-3-phosphate acyltransferase 2, mitochondrial (Gpat2, D3ZI76); 1-acylglycerol-3-phosphate O-acyltransferase 1; Lipin 2; Diacylglycerol O-acyltransferase 1 (Dgat1, Q9ERM3)

## Metabolites
Coenzyme A; DG(18:4(6Z,9Z,12Z,15Z)/22:0/0:0); Dihydroxyacetone phosphate; Docosanoyl-CoA; Glycerol 3-phosphate; Hydrogen Ion; LPA(18:4(6Z,9Z,12Z,15Z)/0:0); NAD; NADH; Nervonoyl-CoA; PA(18:4(6Z,9Z,12Z,15Z)/22:0); Phosphate; Stearidonoyl-CoA; TG(18:4(6Z,9Z,12Z,15Z)/22:0/24:1(15Z)); Water

Pathway: De Novo Triacylglycerol Biosynthesis TG(18:4(6Z,9Z,12Z,15Z)/22:0/24:1(15Z)) (SMP0091419, PW092439)